A KEGG organism pathway
Organism: Marinobacter sp. CP1 (Prokaryotes > Bacteria > other Gammaproteobacteria > Marinobacter)
Derived from the reference map by orthology, which does not show that the pathway is active here.
Only part of this genome's gene assignments is listed here.

## Reaction sequence 1
1. Nitrate => Nitrite. Nitrite + Acceptor + H2O <=> Nitrate + Reduced acceptor (R00798, EC 1.7.99.-). Catalysed by nitrate reductase / nitrite oxidoreductase, alpha subunit: narZ (ACP86_05060); nitrate reductase / nitrite oxidoreductase, beta subunit: narH (ACP86_05055); assimilatory nitrate reductase catalytic subunit: ACP86_10150; nitrate reductase gamma subunit: ACP86_05045. Alternatively: Nitrate + Hydroquinone <=> Nitrite + Quinone + H2O (R09497, EC 1.7.5.1). Catalysed by nitrate reductase / nitrite oxidoreductase, alpha subunit: narZ; nitrate reductase / nitrite oxidoreductase, beta subunit: narH; nitrate reductase gamma subunit: ACP86_05045.
2. Nitrite => Ammonia. Ammonia + 3 NAD+ + 2 H2O <=> Nitrite + 3 NADH + 3 H+ (R00787, EC 1.7.1.15, 1.7.1.4). Catalysed by nitrite reductase (NADH) large subunit: ACP86_10120; nitrite reductase (NADH) small subunit: ACP86_10115; nitrite reductase [NAD(P)H] large subunit: ACP86_10125.

## Further reactions
- Nitrous oxide => Nitrogen. Nitrogen + 2 Ferricytochrome c + H2O <=> Nitrous oxide + 2 Ferrocytochrome c + 2 H+ (R02804, EC 1.7.2.4). Catalysed by nitrous-oxide reductase: ACP86_05015.
- Nitrite => Ammonia. Ammonia + 3 NADP+ + 2 H2O <=> Nitrite + 3 NADPH + 3 H+ (R00789, EC 1.7.1.4). Catalysed by nitrite reductase [NAD(P)H] large subunit: ACP86_10125.
- Carbamoyl phosphate => Carbamate. ATP + Carbamate <=> ADP + Carbamoyl phosphate (R01395, EC 2.7.2.2). Catalysed by carbamate kinase: ACP86_10660.
- Ammonia => L-Glutamine. ATP + L-Glutamate + Ammonia <=> ADP + Orthophosphate + L-Glutamine (R00253, EC 6.3.1.2). Catalysed by glutamine synthetase: ACP86_06385, glnA (ACP86_13250), ACP86_15780.
- L-Glutamate <=> Ammonia. L-Glutamate + NAD+ + H2O <=> 2-Oxoglutarate + Ammonia + NADH + H+ (R00243, EC 1.4.1.2). Catalysed by glutamate dehydrogenase: ACP86_01500.
- L-Glutamate <=> Ammonia. L-Glutamate + NADP+ + H2O <=> 2-Oxoglutarate + Ammonia + NADPH + H+ (R00248, EC 1.4.1.13, 1.4.1.4). Catalysed by glutamate dehydrogenase (NADP+): ACP86_11335; glutamate synthase (NADPH) large chain: gltB (ACP86_13515); glutamate synthase (NADPH) small chain: ACP86_13520.
- L-Glutamine => L-Glutamate. 2 L-Glutamate + NADP+ <=> L-Glutamine + 2-Oxoglutarate + NADPH + H+ (R00114, EC 1.4.1.13). Catalysed by glutamate synthase (NADPH) large chain: gltB; glutamate synthase (NADPH) small chain: ACP86_13520.
- CO2 => HCO3-. HCO3- + H+ <=> CO2 + H2O (R10092, EC 4.2.1.1). Catalysed by carbonic anhydrase: ACP86_01495.
- HCO3- + Cyanate => Carbamate. Cyanate + H+ + HCO3- <=> CO2 + Carbamate (R03546, EC 4.2.1.104). Catalysed by cyanate lyase: ACP86_16045.
- 2-Nitropropane => Nitrite. Ethylnitronate + Oxygen + Reduced FMN <=> Acetaldehyde + Nitrite + FMN + H2O (R00025, EC 1.13.12.16). Catalysed by nitronate monooxygenase: ACP86_04705, ACP86_19490.
- Formamide => Ammonia + Formate. Formamide + H2O <=> Formate + Ammonia (R00524, EC 3.5.1.49). Catalysed by formamidase: ACP86_08670.

## Other genes on the map
- ACP86_05065: major facilitator transporter [K02575]
- ACP86_05235: antiporter [K02575]
- ACP86_05245: MFS transporter [K02575]
- ACP86_05255: major facilitator transporter [K02575]
- ACP86_10145: nitrate ABC transporter substrate-binding protein [K15576]
- ACP86_16030: nitrate ABC transporter substrate-binding protein [K15576]
- ACP86_10140: nitrate ABC transporter permease [K15577]
- ACP86_16035: nitrate ABC transporter permease [K15577]
- ACP86_10135: bacitracin ABC transporter ATP-binding protein [K15578; EC 7.3.2.4]
- ACP86_16040: nitrate ABC transporter ATPase [K15578; EC 7.3.2.4]

This pathway is Nitrogen metabolism - Marinobacter sp. CP1.
KEGG pathway mari00910
Class: Metabolism > Energy metabolism

## Modules complete in this genome
- Dissimilatory nitrate reduction, nitrate => ammonia (M00530)
